AGORA 1.03 Bifidobacterium longum longum BBMN68: Fatty acid synthesis
Organism: Bifidobacterium longum longum BBMN68
107 reactions and 6 genes.

1. 10-methyl-3-oxo-undecanoyl-ACPNADP+ oxidoreductase
   10-methyl-3-oxo-undecanoyl-ACP + H+ + NADPH <=> 10-methyl-3-hydroxy-undecanoyl-ACP + NADP+  (cytosol)
   Genes: 890402.8.peg.1282

2. 12-methyl-3-oxo-tridecanoyl-ACPNADP+ oxidoreductase
   12-methyl-3-oxo-tridecanoyl-ACP + H+ + NADPH <=> 12-methyl-3-hydroxy-tridecanoyl-ACP + NADP+  (cytosol)
   Genes: 890402.8.peg.1282

3. 14-methyl-3-oxo-pentadecanoyl-ACPNADP+ oxidoreductase
   14-methyl-3-oxo-pentadecanoyl-ACP + H+ + NADPH <=> 14-methyl-3-hydroxy-pentadecanoyl-ACP + NADP+  (cytosol)
   Genes: 890402.8.peg.1282

4. 4-methyl-3-oxo-pentanoyl-ACPNADP+ oxidoreductase
   4-methyl-3-oxo-pentanoyl-ACP + H+ + NADPH <=> 4-methyl-3-hydroxy-pentanoyl-ACP + NADP+  (cytosol)
   Genes: 890402.8.peg.1282

5. 6-methyl-3-oxo-heptanoyl-ACPNADP+ oxidoreductase
   6-methyl-3-oxo-heptanoyl-ACP + H+ + NADPH <=> 6-methyl-3-hydroxy-heptanoyl-ACP + NADP+  (cytosol)
   Genes: 890402.8.peg.1282

6. 8-methyl-3-oxo-nonanoyl-ACPNADP+ oxidoreductase
   8-methyl-3-oxo-nonanoyl-ACP + H+ + NADPH <=> 8-methyl-3-hydroxy-nonanoyl-ACP + NADP+  (cytosol)
   Genes: 890402.8.peg.1282

7. 3-methylbutanoyl-ACPmalonyl-[acyl-carrier-protein] C-acyltransferase (decarboxylating)
   3-methylbutanoyl-ACP,isovaleryl-ACP + H+ + Malonyl-[acyl-carrier protein] => 5-methyl-3-oxo-hexanoyl-ACP + acyl carrier protein + CO2  (cytosol)

8. 5-methyl-3-oxo-hexanoyl-ACPNADP+ oxidoreductase
   5-methyl-3-oxo-hexanoyl-ACP + H+ + NADPH <=> 5-methyl-3-hydroxy-hexanoyl-ACP + NADP+  (cytosol)
   Genes: 890402.8.peg.1282

9. 5-methyl-3-hydroxy-hexanoyl-ACP hydro-lyase
   5-methyl-3-hydroxy-hexanoyl-ACP => 5-methyl-trans-hex-2-enoyl-ACP + H2O  (cytosol)

10. 5mthex2eACP[c][e]:nad[c]P+ oxidoreductase (A-specific)
   5-methyl-trans-hex-2-enoyl-ACP + H+ + NADPH => 5-methyl-hexanoyl-ACP + NADP+  (cytosol)

11. 5-methyl-hexanoyl-ACPmalonyl-[acyl-carrier-protein] C-acyltransferase (decarboxylating)
   5-methyl-hexanoyl-ACP + H+ + Malonyl-[acyl-carrier protein] => 7-methyl-3-oxo-octanoyl-ACP + acyl carrier protein + CO2  (cytosol)

12. 7-methyl-3-oxo-octanoyl-ACPNADP+ oxidoreductase
   7-methyl-3-oxo-octanoyl-ACP + H+ + NADPH <=> 7-methyl-3-hydroxy-octanoyl-ACP + NADP+  (cytosol)
   Genes: 890402.8.peg.1282

13. 7-methyl-3-hydroxy-octanoyl-ACP hydro-lyase
   7-methyl-3-hydroxy-octanoyl-ACP => 7-methyl-trans-oct-2-enoyl-ACP + H2O  (cytosol)

14. 7-methyl-trans-oct-2-enoyl-ACPNAD+ oxidoreductase (A-specific)
   7-methyl-trans-oct-2-enoyl-ACP + H+ + NADH => 7-methyl-octanoyl-ACP + NAD+  (cytosol)

15. 7-methyl-octanoyl-ACPmalonyl-[acyl-carrier-protein] C-acyltransferase (decarboxylating)
   7-methyl-octanoyl-ACP + H+ + Malonyl-[acyl-carrier protein] => 9-methyl-3-oxo-decanoyl-ACP + acyl carrier protein + CO2  (cytosol)

16. 9-methyl-3-oxo-decanoyl-ACPNADP+ oxidoreductase
   9-methyl-3-oxo-decanoyl-ACP + H+ + NADPH <=> 9-methyl-3-hydroxy-decanoyl-ACP + NADP+  (cytosol)
   Genes: 890402.8.peg.1282

17. 9-methyl-3-hydroxy-decanoyl-ACP hydro-lyase
   9-methyl-3-hydroxy-decanoyl-ACP => 9-methyl-trans-dec-2-enoyl-ACP + H2O  (cytosol)

18. 9-methyl-trans-dec-2-enoyl-ACPNAD+ oxidoreductase (A-specific)
   9-methyl-trans-dec-2-enoyl-ACP + H+ + NADH => 9-methyl-decanoyl-ACP + NAD+  (cytosol)

19. 9-methyl-decanoyl-ACPmalonyl-[acyl-carrier-protein] C-acyltransferase (decarboxylating)
   9-methyl-decanoyl-ACP + H+ + Malonyl-[acyl-carrier protein] => 11-methyl-3-oxo-dodecanoyl-ACP + acyl carrier protein + CO2  (cytosol)

20. 11-methyl-3-oxo-dodecanoyl-ACPNADP+ oxidoreductase
   11-methyl-3-oxo-dodecanoyl-ACP + H+ + NADPH <=> 11-methyl-3-hydroxy-dodecanoyl-ACP + NADP+  (cytosol)
   Genes: 890402.8.peg.1282

21. 11-methyl-3-hydroxy-dodecanoyl-ACP hydro-lyase
   11-methyl-3-hydroxy-dodecanoyl-ACP => 11-methyl-trans-dodec-2-enoyl-ACP + H2O  (cytosol)

22. 11mtddec2eACP[c][e]:nad[c]P+ oxidoreductase (A-specific)
   11-methyl-trans-dodec-2-enoyl-ACP + H+ + NADPH => 11-methyl-dodecanoyl-ACP + NADP+  (cytosol)

23. 11-methyl-dodecanoyl-ACPmalonyl-[acyl-carrier-protein] C-acyltransferase (decarboxylating)
   11-methyl-dodecanoyl-ACP + H+ + Malonyl-[acyl-carrier protein] => 13-methyl-3-oxo-tetra-decanoyl-ACP + acyl carrier protein + CO2  (cytosol)

24. 13-methyl-3-oxo-tetra-decanoyl-ACPNADP+ oxidoreductase
   13-methyl-3-oxo-tetra-decanoyl-ACP + H+ + NADPH <=> 13-methyl-3-hydroxy-tetra-decanoyl-ACP + NADP+  (cytosol)
   Genes: 890402.8.peg.1282

25. 13-methyl-3-hydroxy-tetra-decanoyl-ACP hydro-lyase
   13-methyl-3-hydroxy-tetra-decanoyl-ACP => 13-methyl-trans-tetra-dec-2-enoyl-ACP + H2O  (cytosol)

26. 13mtmrs2eACP[c][e]:nad[c]P+ oxidoreductase (A-specific)
   13-methyl-trans-tetra-dec-2-enoyl-ACP + H+ + NADPH => 13-methyl-tetra-decanoyl-ACP + NADP+  (cytosol)

27. 13-methyl-tetra-decanoyl-ACPmalonyl-[acyl-carrier-protein] C-acyltransferase (decarboxylating)
   13-methyl-tetra-decanoyl-ACP + H+ + Malonyl-[acyl-carrier protein] => 15-methyl-3-oxo-hexa-decanoyl-ACP + acyl carrier protein + CO2  (cytosol)

28. 15-methyl-3-oxo-hexa-decanoyl-ACPNADP+ oxidoreductase
   15-methyl-3-oxo-hexa-decanoyl-ACP + H+ + NADPH <=> 15-methyl-3-hydroxy-hexa-decanoyl-ACP + NADP+  (cytosol)
   Genes: 890402.8.peg.1282

29. 15-methyl-3-hydroxy-hexa-decanoyl-ACP hydro-lyase
   15-methyl-3-hydroxy-hexa-decanoyl-ACP => 15-methyl-trans-hexa-dec-2-enoyl-ACP + H2O  (cytosol)

30. 15-methyl-trans-hexa-dec-2-enoyl-ACPNAD+ oxidoreductase (A-specific)
   15-methyl-trans-hexa-dec-2-enoyl-ACP + H+ + NADH => 15-methyl-hexa-decanoyl-ACP + NAD+  (cytosol)

31. acyl-[acyl-carrier-protein] synthetase  (n-C12:0), EC 6.2.1.
   acyl carrier protein + ATP + laurate => AMP + Dodecanoyl-ACP (n-C12:0ACP) + Diphosphate  (cytosol)

32. 3-oxoacyl-[acyl-carrier-protein] synthase (n-C14:0), EC 2.3.1.86
   Dodecanoyl-ACP (n-C12:0ACP) + H+ + Malonyl-[acyl-carrier protein] => 3-Oxotetradecanoyl-[acyl-carrier protein] + acyl carrier protein + CO2  (cytosol)

33. 3-oxoacyl-[acyl-carrier-protein] reductase (n-C14:0), EC 1.1.1.100, 2.3.1.-, 2.3.1.85
   3-Oxotetradecanoyl-[acyl-carrier protein] + H+ + NADPH <=> (R)-3-Hydroxytetradecanoyl-[acyl-carrier protein] + NADP+  (cytosol)
   Genes: 890402.8.peg.1282

34. 3-hydroxyacyl-[acyl-carrier-protein] dehydratase (n-C14:0), EC 2.3.1.-, 2.3.1.85, 2.3.1.86
   (R)-3-Hydroxytetradecanoyl-[acyl-carrier protein] => H2O + trans-Tetradec-2-enoyl-[acyl-carrier protein]  (cytosol)

35. enoyl-[acyl-carrier-protein] reductase (NADH) (n-C14:0), EC 2.3.1.-
   H+ + NADH + trans-Tetradec-2-enoyl-[acyl-carrier protein] => Myristoyl-ACP (n-C14:0ACP) + NAD+  (cytosol)

36. 3-oxoacyl-[acyl-carrier-protein] synthase (n-C16:0), EC 2.3.1.86
   H+ + Malonyl-[acyl-carrier protein] + Myristoyl-ACP (n-C14:0ACP) => 3-Oxohexadecanoyl-[acyl-carrier protein] + acyl carrier protein + CO2  (cytosol)

37. 3-oxoacyl-[acyl-carrier-protein] reductase (n-C16:0), EC 1.1.1.100, 2.3.1.-, 2.3.1.85
   3-Oxohexadecanoyl-[acyl-carrier protein] + H+ + NADPH <=> R-3-hydroxypalmitoyl-[acyl-carrier protein] + NADP+  (cytosol)
   Genes: 890402.8.peg.1282

38. 3-hydroxyacyl-[acyl-carrier-protein] dehydratase (n-C16:0), EC 2.3.1.-, 2.3.1.85, 2.3.1.86
   R-3-hydroxypalmitoyl-[acyl-carrier protein] => H2O + trans-Hexadec-2-enoyl-[acyl-carrier protein]  (cytosol)

39. enoyl-[acyl-carrier-protein] reductase (NADH) (n-C16:0), EC 1.3.1.9
   H+ + NADH + trans-Hexadec-2-enoyl-[acyl-carrier protein] => NAD+ + Palmitoyl-ACP (n-C16:0ACP)  (cytosol)

40. 3-oxoacyl-[acyl-carrier-protein] synthase (n-C18:0), EC 2.3.1.41
   H+ + Malonyl-[acyl-carrier protein] + Palmitoyl-ACP (n-C16:0ACP) => 3-Oxooctadecanoyl-[acyl-carrier protein] + acyl carrier protein + CO2  (cytosol)

41. 3-oxoacyl-[acyl-carrier-protein] reductase (n-C18:0), EC 1.1.1.100
   3-Oxooctadecanoyl-[acyl-carrier protein] + H+ + NADPH <=> (R)-3-Hydroxyoctadecanoyl-[acyl-carrier protein] + NADP+  (cytosol)
   Genes: 890402.8.peg.1282

42. 3-hydroxyacyl-[acyl-carrier-protein] dehydratase (n-C18:0), EC 2.3.1.-, 4.2.1.-, 4.2.1.61
   (R)-3-Hydroxyoctadecanoyl-[acyl-carrier protein] => H2O + trans-octadec-2-enoyl-[acyl-carrier protein]  (cytosol)

43. enoyl-[acyl-carrier-protein] reductase (NADH) (n-C18:0), EC 1.3.1.9
   H+ + NADH + trans-octadec-2-enoyl-[acyl-carrier protein] => NAD+ + Octadecanoyl-ACP (n-C18:0ACP)  (cytosol)

44. 4-methyl-3-oxo-hexanoyl-ACPmalonyl-[acyl-carrier-protein] C-acyltransferase (decarboxylating)
   2-methylbutanoyl-ACP,2-methylbutyryl-ACP + H+ + Malonyl-[acyl-carrier protein] => 4-methyl-3-oxo-hexanoyl-ACP + acyl carrier protein + CO2  (cytosol)

45. 4-methyl-3-oxo-hexanoyl-ACPNADP+ oxidoreductase
   4-methyl-3-oxo-hexanoyl-ACP + H+ + NADPH <=> 4-methyl-3-hydroxy-hexanoyl-ACP + NADP+  (cytosol)
   Genes: 890402.8.peg.1282

46. 4-methyl-3-hydroxy-hexanoyl-ACP hydro-lyase
   4-methyl-3-hydroxy-hexanoyl-ACP => 4-methyl-trans-hex-2-enoyl-ACP + H2O  (cytosol)

47. 4mthex2eACP[c][e]:nad[c]P+ oxidoreductase (A-specific)
   4-methyl-trans-hex-2-enoyl-ACP + H+ + NADPH => 4-methyl-hexanoyl-ACP + NADP+  (cytosol)

48. 4-methyl-hexanoyl-ACPmalonyl-[acyl-carrier-protein] C-acyltransferase (decarboxylating)
   4-methyl-hexanoyl-ACP + H+ + Malonyl-[acyl-carrier protein] => 6-methyl-3-oxo-octanoyl-ACP + acyl carrier protein + CO2  (cytosol)

49. 6-methyl-3-oxo-octanoyl-ACPNADP+ oxidoreductase
   6-methyl-3-oxo-octanoyl-ACP + H+ + NADPH <=> 6-methyl-3-hydroxy-octanoyl-ACP + NADP+  (cytosol)
   Genes: 890402.8.peg.1282

50. 6-methyl-3-hydroxy-octanoyl-ACP hydro-lyase
   6-methyl-3-hydroxy-octanoyl-ACP => 6-methyl-trans-oct-2-enoyl-ACP + H2O  (cytosol)

51. 6mtoct2eACP[c][e]:nad[c]P+ oxidoreductase (A-specific)
   6-methyl-trans-oct-2-enoyl-ACP + H+ + NADPH => 6-methyl-octanoyl-ACP + NADP+  (cytosol)

52. 6-methyl-octanoyl-ACPmalonyl-[acyl-carrier-protein] C-acyltransferase (decarboxylating)
   6-methyl-octanoyl-ACP + H+ + Malonyl-[acyl-carrier protein] => 8-methyl-3-oxo-decanoyl-ACP + acyl carrier protein + CO2  (cytosol)

53. 8-methyl-3-oxo-decanoyl-ACPNADP+ oxidoreductase
   8-methyl-3-oxo-decanoyl-ACP + H+ + NADPH <=> 8-methyl-3-hydroxy-decanoyl-ACP + NADP+  (cytosol)
   Genes: 890402.8.peg.1282

54. 8-methyl-3-hydroxy-decanoyl-ACP hydro-lyase
   8-methyl-3-hydroxy-decanoyl-ACP => 8-methyl-trans-dec-2-enoyl-ACP + H2O  (cytosol)

55. 8-methyl-trans-dec-2-enoyl-ACPNAD+ oxidoreductase (A-specific)
   8-methyl-trans-dec-2-enoyl-ACP + H+ + NADH => 8-methyl-decanoyl-ACP + NAD+  (cytosol)

56. 8-methyl-decanoyl-ACPmalonyl-[acyl-carrier-protein] C-acyltransferase (decarboxylating)
   8-methyl-decanoyl-ACP + H+ + Malonyl-[acyl-carrier protein] => 10-methyl-3-oxo-dodecanoyl-ACP + acyl carrier protein + CO2  (cytosol)

57. 10-methyl-3-oxo-dodecanoyl-ACPNADP+ oxidoreductase
   10-methyl-3-oxo-dodecanoyl-ACP + H+ + NADPH <=> 10-methyl-3-hydroxy-dodecanoyl-ACP + NADP+  (cytosol)
   Genes: 890402.8.peg.1282

58. 10-methyl-3-hydroxy-dodecanoyl-ACP hydro-lyase
   10-methyl-3-hydroxy-dodecanoyl-ACP => 10-methyl-trans-dodec-2-enoyl-ACP + H2O  (cytosol)

59. 10mtddec2eACP[c][e]:nad[c]P+ oxidoreductase (A-specific)
   10-methyl-trans-dodec-2-enoyl-ACP + H+ + NADPH => 10-methyl-dodecanoyl-ACP + NADP+  (cytosol)

60. 10-methyl-dodecanoyl-ACPmalonyl-[acyl-carrier-protein] C-acyltransferase (decarboxylating)
   10-methyl-dodecanoyl-ACP + H+ + Malonyl-[acyl-carrier protein] => 12-methyl-3-oxo-tetra-decanoyl-ACP + acyl carrier protein + CO2  (cytosol)

61. 12-methyl-3-oxo-tetra-decanoyl-ACPNADP+ oxidoreductase
   12-methyl-3-oxo-tetra-decanoyl-ACP + H+ + NADPH <=> 12-methyl-3-hydroxy-tetra-decanoyl-ACP + NADP+  (cytosol)
   Genes: 890402.8.peg.1282

62. 12-methyl-3-hydroxy-tetra-decanoyl-ACP hydro-lyase
   12-methyl-3-hydroxy-tetra-decanoyl-ACP => 12-methyl-trans-tetra-dec-2-enoyl-ACP + H2O  (cytosol)

63. 12mtmrs2eACP[c][e]:nad[c]P+ oxidoreductase (A-specific)
   12-methyl-trans-tetra-dec-2-enoyl-ACP + H+ + NADPH => 12-methyl-tetra-decanoyl-ACP + NADP+  (cytosol)

64. 12-methyl-tetra-decanoyl-ACPmalonyl-[acyl-carrier-protein] C-acyltransferase (decarboxylating)
   12-methyl-tetra-decanoyl-ACP + H+ + Malonyl-[acyl-carrier protein] => 14-methyl-3-oxo-hexa-decanoyl-ACP + acyl carrier protein + CO2  (cytosol)

65. 14-methyl-3-oxo-hexa-decanoyl-ACPNADP+ oxidoreductase
   14-methyl-3-oxo-hexa-decanoyl-ACP + H+ + NADPH <=> 14-methyl-3-hydroxy-hexa-decanoyl-ACP + NADP+  (cytosol)
   Genes: 890402.8.peg.1282

66. 14-methyl-3-hydroxy-hexa-decanoyl-ACP hydro-lyase
   14-methyl-3-hydroxy-hexa-decanoyl-ACP => 14-methyl-trans-hexa-dec-2-enoyl-ACP + H2O  (cytosol)

67. 14-methyl-trans-hexa-dec-2-enoyl-ACPNAD+ oxidoreductase (A-specific)
   14-methyl-trans-hexa-dec-2-enoyl-ACP + H+ + NADH => 14-methyl-hexa-decanoyl-ACP + NAD+  (cytosol)

68. fatty-acid--CoA ligase (tetradecanoate)
   ATP + CoA + tetradecanoate (n-C14:0) <=> AMP + Diphosphate + Tetradecanoyl-CoA (n-C14:0CoA)  (cytosol)
   Genes: 890402.8.peg.1061 or 890402.8.peg.615 or 890402.8.peg.381 or 890402.8.peg.1840

69. fatty-acid--CoA ligase (hexadecanoate), EC 6.2.1.3
   ATP + CoA + Hexadecanoate (n-C16:0) <=> AMP + Palmitoyl-CoA (n-C16:0CoA) + Diphosphate  (cytosol)
   Genes: 890402.8.peg.1061 or 890402.8.peg.615 or 890402.8.peg.381 or 890402.8.peg.1840

70. Fatty-Acid- Coenzyme A Ligase (Hexadecenoate)
   ATP + CoA + Hexadecenoate (n-C16:1) <=> AMP + Hexadecenoyl-CoA (n-C16:1CoA) + Diphosphate  (cytosol)
   Genes: 890402.8.peg.1061 or 890402.8.peg.615 or 890402.8.peg.381 or 890402.8.peg.1840

71. fatty-acid--CoA ligase (octadecanoate), EC 6.2.1.3
   ATP + CoA + octadecanoate (n-C18:0) <=> AMP + Diphosphate + Stearoyl-CoA (n-C18:0CoA)  (cytosol)
   Genes: 890402.8.peg.1061 or 890402.8.peg.615 or 890402.8.peg.381 or 890402.8.peg.1840

72. fatty-acid--CoA ligase (octadecenoate)
   ATP + CoA + octadecenoate (n-C18:1) <=> AMP + Octadecenoyl-CoA (n-C18:1CoA) + Diphosphate  (cytosol)
   Genes: 890402.8.peg.1061 or 890402.8.peg.615 or 890402.8.peg.381 or 890402.8.peg.1840

73. fatty-acid--CoA ligase (ANTEISO15)
   ATP + CoA + Fatty acid (Anteiso-C15:0) <=> fa4coa,Anteiso-C15:0 CoA Anteisopentadecanoyl-CoA + AMP + Diphosphate  (cytosol)
   Genes: 890402.8.peg.1061 or 890402.8.peg.615 or 890402.8.peg.381 or 890402.8.peg.1840

74. fatty-acid--CoA ligase (ANTEISO17)
   ATP + CoA + Fatty acid (Anteiso-C17:0) <=> fa12coa,Anteiso-C17:0 CoA Anteisoheptadecanoyl-CoA + AMP + Diphosphate  (cytosol)
   Genes: 890402.8.peg.1061 or 890402.8.peg.615 or 890402.8.peg.381 or 890402.8.peg.1840

75. fatty-acid--CoA ligase (ISO14)
   ATP + CoA + Fatty acid (Iso-C14:0) <=> AMP + fa1coa,Iso-C14:0 CoA Isotetradecanoyl-CoA + Diphosphate  (cytosol)
   Genes: 890402.8.peg.1061 or 890402.8.peg.615 or 890402.8.peg.381 or 890402.8.peg.1840

76. fatty-acid--CoA ligase (ISO15)
   ATP + CoA + Fatty acid (Iso-C15:0) <=> AMP + fa3coa,Iso-C15:0 CoA Isopentadecanoyl-CoA + Diphosphate  (cytosol)
   Genes: 890402.8.peg.1061 or 890402.8.peg.615 or 890402.8.peg.381 or 890402.8.peg.1840

77. fatty-acid--CoA ligase (ISO16)
   ATP + CoA + Fatty acid (iso-C16:0) <=> AMP + fa6coa,Iso-C16:0 CoA Isohexadecanoyl-CoA + Diphosphate  (cytosol)
   Genes: 890402.8.peg.1061 or 890402.8.peg.615 or 890402.8.peg.381 or 890402.8.peg.1840

78. fatty-acid--CoA ligase (ISO17)
   ATP + CoA + Fatty acid (Iso-C17:0) <=> AMP + fa11coa, Iso-C17:0 CoA Isoheptadecanoyl-CoA + Diphosphate  (cytosol)
   Genes: 890402.8.peg.1061 or 890402.8.peg.615 or 890402.8.peg.381 or 890402.8.peg.1840

79. 3-hydroxyacyl-CoA dehydrogenase (acetoacetyl-CoA), EC 1.1.1.35
   Acetoacetyl-CoA + H+ + NADH <=> (S)-3-hydroxybutanoyl-CoA(4-) + NAD+  (cytosol)
   Genes: 890402.8.peg.105

80. 3-hydroxyacyl-CoA dehydrogenase (3-oxohexanoyl-CoA), EC 1.1.1.211, 1.1.1.35
   3-Oxohexanoyl-CoA + H+ + NADH <=> (S)-3-Hydroxyhexanoyl-CoA + NAD+  (cytosol)
   Genes: 890402.8.peg.105

81. 3-hydroxyacyl-CoA dehydrogenase (3-oxooctanoyl-CoA), EC 1.1.1.211, 1.1.1.35
   3-Oxooctanoyl-CoA + H+ + NADH <=> (S)-3-Hydroxyoctanoyl-CoA + NAD+  (cytosol)
   Genes: 890402.8.peg.105

82. 3-hydroxyacyl-CoA dehydrogenase (3-oxodecanoyl-CoA), EC 1.1.1.211, 1.1.1.35
   3-Oxodecanoyl-CoA + H+ + NADH <=> (S)-3-Hydroxydecanoyl-CoA + NAD+  (cytosol)
   Genes: 890402.8.peg.105

83. 3-hydroxyacyl-CoA dehydrogenase (3-oxododecanoyl-CoA), EC 1.1.1.211, 1.1.1.35
   3-Oxododecanoyl-CoA + H+ + NADH <=> (S)-3-Hydroxydodecanoyl-CoA + NAD+  (cytosol)
   Genes: 890402.8.peg.105

84. 3-hydroxyacyl-CoA dehydrogenase (3-oxotetradecanoyl-CoA), EC 1.1.1.211, 1.1.1.35
   3-Oxotetradecanoyl-CoA + H+ + NADH <=> (S)-3-Hydroxytetradecanoyl-CoA + NAD+  (cytosol)
   Genes: 890402.8.peg.105

85. 3-hydroxyacyl-CoA dehydrogenase (3-oxohexadecanoyl-CoA), EC 1.1.1.211, 1.1.1.35
   3-oxopalmitoyl-CoA(4-) + H+ + NADH <=> (S)-3-Hydroxyhexadecanoyl-CoA + NAD+  (cytosol)
   Genes: 890402.8.peg.105

86. 3-hydroxyacyl-CoA dehydrogenase (2-Methylacetoacetyl-CoA), EC 1.1.1.178, 1.1.1.35
   (2S,3S)-3-hydroxy-2-methylbutanoyl-CoA(4-) + NAD+ <=> 2-methylacetoacetyl-CoA(4-) + H+ + NADH  (cytosol)
   Genes: 890402.8.peg.105

87. 3-hydroxyadipyl-CoA dehydrogenase (NADH), EC 1.1.1.157, 1.1.1.35
   (3S)-3-Hydroxyadipyl-CoA + NAD+ => H+ + NADH + 3-Oxoadipyl-CoA  (cytosol)
   Genes: 890402.8.peg.105

88. beta-ketoacyl-ACP synthase, EC 2.3.1.-, 2.3.1.179, 2.3.1.180
   Acetyl-ACP + H+ + Malonyl-[acyl-carrier protein] => acyl carrier protein + Acetoacetyl-ACP + CO2  (cytosol)

89. 3-oxoacyl-[acyl-carrier-protein] reductase (n-C4:0), EC 1.1.1.100
   Acetoacetyl-ACP + H+ + NADPH <=> (3R)-3-Hydroxyacyl-[acyl-carrier protein] + NADP+  (cytosol)
   Genes: 890402.8.peg.1282

90. 3-hydroxyacyl-[acyl-carrier-protein] dehydratase (n-C4:0), EC 4.2.1.58
   (3R)-3-Hydroxyacyl-[acyl-carrier protein] => But-2-enoyl-[acyl-carrier protein] + H2O  (cytosol)

91. enoyl-[acyl-carrier-protein] reductase (NADH) (n-C4:0), EC 2.3.1.-
   But-2-enoyl-[acyl-carrier protein] + H+ + NADH => Butyryl-ACP (n-C4:0ACP) + NAD+  (cytosol)

92. 3-oxoacyl-[acyl-carrier-protein] synthase (n-C6:0), EC 2.3.1.86
   Butyryl-ACP (n-C4:0ACP) + H+ + Malonyl-[acyl-carrier protein] => 3-Oxohexanoyl-[acyl-carrier protein] + acyl carrier protein + CO2  (cytosol)

93. 3-oxoacyl-[acyl-carrier-protein] reductase (n-C6:0), EC 1.1.1.100, 2.3.1.-, 2.3.1.85
   3-Oxohexanoyl-[acyl-carrier protein] + H+ + NADPH <=> (R)-3-Hydroxyhexanoyl-[acyl-carrier protein] + NADP+  (cytosol)
   Genes: 890402.8.peg.1282

94. 3-hydroxyacyl-[acyl-carrier-protein] dehydratase (n-C6:0), EC 2.3.1.-, 2.3.1.85, 2.3.1.86
   (R)-3-Hydroxyhexanoyl-[acyl-carrier protein] => H2O + trans-Hex-2-enoyl-[acyl-carrier protein]  (cytosol)

95. enoyl-[acyl-carrier-protein] reductase (NADH) (n-C6:0), EC 2.3.1.-
   H+ + NADH + trans-Hex-2-enoyl-[acyl-carrier protein] => Hexanoyl-ACP (n-C6:0ACP) + NAD+  (cytosol)

96. 3-oxoacyl-[acyl-carrier-protein] synthase (n-C8:0), EC 2.3.1.86
   H+ + Hexanoyl-ACP (n-C6:0ACP) + Malonyl-[acyl-carrier protein] => 3-Oxooctanoyl-[acyl-carrier protein] + acyl carrier protein + CO2  (cytosol)

97. 3-oxoacyl-[acyl-carrier-protein] reductase (n-C8:0), EC 1.1.1.100, 2.3.1.-, 2.3.1.85
   3-Oxooctanoyl-[acyl-carrier protein] + H+ + NADPH <=> (R)-3-Hydroxyoctanoyl-[acyl-carrier protein] + NADP+  (cytosol)
   Genes: 890402.8.peg.1282

98. 3-hydroxyacyl-[acyl-carrier-protein] dehydratase (n-C8:0), EC 2.3.1.-, 2.3.1.85, 2.3.1.86
   (R)-3-Hydroxyoctanoyl-[acyl-carrier protein] => H2O + trans-Oct-2-enoyl-[acyl-carrier protein]  (cytosol)

99. enoyl-[acyl-carrier-protein] reductase (NADH) (n-C8:0), EC 2.3.1.-
   H+ + NADH + trans-Oct-2-enoyl-[acyl-carrier protein] => NAD+ + Octanoyl-ACP (n-C8:0ACP)  (cytosol)

100. 3-oxoacyl-[acyl-carrier-protein] synthase (n-C10:0), EC 2.3.1.86
   H+ + Malonyl-[acyl-carrier protein] + Octanoyl-ACP (n-C8:0ACP) => 3-Oxodecanoyl-[acyl-carrier protein] + acyl carrier protein + CO2  (cytosol)

101. 3-oxoacyl-[acyl-carrier-protein] reductase (n-C10:0), EC 1.1.1.100, 2.3.1.-, 2.3.1.85
   3-Oxodecanoyl-[acyl-carrier protein] + H+ + NADPH <=> (R)-3-Hydroxydecanoyl-[acyl-carrier protein] + NADP+  (cytosol)
   Genes: 890402.8.peg.1282

102. 3-hydroxyacyl-[acyl-carrier-protein] dehydratase (n-C10:0), EC 2.3.1.-, 2.3.1.85, 2.3.1.86
   (R)-3-Hydroxydecanoyl-[acyl-carrier protein] => H2O + trans-Dec-2-enoyl-[acyl-carrier protein]  (cytosol)

103. enoyl-[acyl-carrier-protein] reductase (NADH) (n-C10:0), EC 2.3.1.-
   H+ + NADH + trans-Dec-2-enoyl-[acyl-carrier protein] => Decanoyl-ACP (n-C10:0ACP) + NAD+  (cytosol)

104. 3-oxoacyl-[acyl-carrier-protein] synthase (n-C12:0), EC 2.3.1.86
   Decanoyl-ACP (n-C10:0ACP) + H+ + Malonyl-[acyl-carrier protein] => 3-Oxododecanoyl-[acyl-carrier protein] + acyl carrier protein + CO2  (cytosol)

105. 3-oxoacyl-[acyl-carrier-protein] reductase (n-C12:0), EC 1.1.1.100, 2.3.1.-, 2.3.1.85
   3-Oxododecanoyl-[acyl-carrier protein] + H+ + NADPH <=> (R)-3-Hydroxydodecanoyl-[acyl-carrier protein] + NADP+  (cytosol)
   Genes: 890402.8.peg.1282

106. 3-hydroxyacyl-[acyl-carrier-protein] dehydratase (n-C12:0), EC 2.3.1.-, 2.3.1.85, 2.3.1.86
   (R)-3-Hydroxydodecanoyl-[acyl-carrier protein] => H2O + trans-Dodec-2-enoyl-[acyl-carrier protein]  (cytosol)

107. enoyl-[acyl-carrier-protein] reductase (NADH) (n-C12:0), EC 2.3.1.-
   H+ + NADH + trans-Dodec-2-enoyl-[acyl-carrier protein] => Dodecanoyl-ACP (n-C12:0ACP) + NAD+  (cytosol)

Genes: 890402.8.peg.1282, 890402.8.peg.1061, 890402.8.peg.615, 890402.8.peg.381, 890402.8.peg.1840, 890402.8.peg.105